Cardiolipin Biosynthesis CL(10:0/i-13:0/a-21:0/a-21:0) (SMP0603532)

Organism: Rattus norvegicus
Category: Metabolite Pathway / Metabolic
Propagated by homology from SMP0180854

Summary
Cardiolipin (CL) is an important component of the inner mitochondrial membrane where it constitutes about 20% of the total lipid composition. It is essential for the optimal function of numerous enzymes that are involved in mitochondrial energy metabolism (Wikipedia). Cardiolipin biosynthesis occurs mainly in the mitochondria, but there also exists an alternative synthesis route for CDP-diacylglycerol that takes place in the endoplasmic reticulum. This second route may supplement this pathway. All membrane-localized enzymes are coloured dark green in the image. First, dihydroxyacetone phosphate (or glycerone phosphate) from glycolysis is used by the cytosolic enzyme glycerol-3-phosphate dehydrogenase [NAD(+)] to synthesize sn-glycerol 3-phosphate. Second, the mitochondrial outer membrane enzyme glycerol-3-phosphate acyltransferase esterifies an acyl-group to the sn-1 position of sn-glycerol 3-phosphate to form 1-acyl-sn-glycerol 3-phosphate (lysophosphatidic acid or LPA). Third, the enzyme 1-acyl-sn-glycerol-3-phosphate acyltransferase converts LPA into phosphatidic acid (PA or 1,2-diacyl-sn-glycerol 3-phosphate) by esterifying an acyl-group to the sn-2 position of the glycerol backbone. PA is then transferred to the inner mitochondrial membrane to continue cardiolipin synthesis. Fourth, magnesium-dependent phosphatidate cytidylyltransferase catalyzes the conversion of PA into CDP-diacylglycerol. Fifth, CDP-diacylglycerol--glycerol-3-phosphate 3-phosphatidyltransferase synthesizes phosphatidylglycerophosphate (PGP). Sixth, phosphatidylglycerophosphatase and protein-tyrosine phosphatase dephosphorylates PGP to form phosphatidylglycerol (PG). Last, cardiolipin synthase catalyzes the synthesis of cardiolipin by transferring a phosphatidyl group from a second CDP-diacylglycerol to PG. It requires a divalent metal cation cofactor.

References
PMID 15057822, PMID 22673903, PMID 15489334, PMID 15632090